One subsystem of KBase model GCF_000196455.1, a genome-scale metabolic model of Acetoanaerobium sticklandii: 20 reactions and 28 genes.
The model file names no subsystems; reactions are grouped by the subsystem or pathway that their identifiers have in BiGG, VMH, KEGG or MetaCyc, so a group may be only a fragment of its pathway.

1. ATP:L-aspartate 4-phosphotransferase, EC 2.7.2.4
   ATP + L-Aspartate ⇌ ADP + 4-Phospho-L-aspartate  (cytosol)
   Genes: CLOST_RS07230
   KEGG R00480

2. L-Aspartate-4-semialdehyde:NADP+ oxidoreductase (phosphorylating), EC 1.2.1.11
   NADPH + H+ + 4-Phospho-L-aspartate → NADP + Phosphate + L-Aspartate4-semialdehyde  (cytosol)
   Genes: CLOST_RS00275
   KEGG R02291

3. L-Homoserine:NAD+ oxidoreductase, EC 1.1.1.3
   NAD + L-Homoserine ⇌ NADH + H+ + L-Aspartate4-semialdehyde  (cytosol)
   Genes: CLOST_RS04730
   KEGG R01773

4. L-Homoserine:NADP+ oxidoreductase, EC 1.1.1.3
   NADP + L-Homoserine ⇌ NADPH + H+ + L-Aspartate4-semialdehyde  (cytosol)
   Genes: CLOST_RS04730
   KEGG R01775

5. ATP:L-homoserine O-phosphotransferase, EC 2.7.1.39
   ATP + L-Homoserine ⇌ ADP + H+ + O-Phospho-L-homoserine  (cytosol)
   Genes: CLOST_RS12125
   KEGG R01771

6. O-phospho-L-homoserine phosphate-lyase (adding water;L-threonine-forming), EC 4.2.3.1, 4.2.99.2
   H2O + O-Phospho-L-homoserine → Phosphate + L-Threonine  (cytosol)
   Genes: CLOST_RS12120
   KEGG R01466

7. L-threonine ammonia-lyase (2-oxobutanoate-forming), EC 4.3.1.19
   L-Threonine → NH3 + 2-Oxobutyrate  (cytosol)
   Genes: CLOST_RS02110 and CLOST_RS12310
   KEGG R00996

8. L-Threonine:NAD+ oxidoreductase, EC 1.1.1.103
   NAD + L-Threonine ⇌ NADH + H+ + L-2-Amino-acetoacetate  (cytosol)
   Genes: CLOST_RS08230
   KEGG R01465

9. Acetyl-CoA:glycine C-acetyltransferase, EC 2.3.1.29
   Acetyl-CoA + Glycine ⇌ CoA + L-2-Amino-acetoacetate  (cytosol)
   Genes: CLOST_RS08225
   KEGG R00371

10. L-threonine acetaldehyde-lyase (glycine-forming), EC 4.1.2.5
   L-Threonine ⇌ Glycine + Acetaldehyde  (cytosol)
   Genes: CLOST_RS03125
   KEGG R00751

11. 5,10-Methylenetetrahydrofolate:glycine hydroxymethyltransferase, EC 2.1.2.1
   H2O + Glycine + 5-10-Methylenetetrahydrofolate ⇌ L-Serine + Tetrahydrofolate  (cytosol)
   Genes: CLOST_RS02225 and CLOST_RS06640
   KEGG R00945

12. L-serine ammonia-lyase, EC 4.2.1.13, 4.3.1.17, 4.3.1.19
   L-Serine ⇌ NH3 + Pyruvate  (cytosol)
   Genes: CLOST_RS06985 and CLOST_RS06980
   KEGG R00220

13. L-Serine:pyruvate aminotransferase, EC 2.6.1.51
   Pyruvate + L-Serine ⇌ L-Alanine + Hydroxypyruvate  (cytosol)
   Genes: CLOST_RS09165
   KEGG R00585

14. L-serine hydro-lyase [adding 1-C-(indol-3-yl)glycerol 3-phosphate; L-tryptophan and glyceraldehyde-3-phosphate-forming], EC 4.2.1.20
   L-Serine + Indoleglycerol phosphate → H2O + L-Tryptophan + Glyceraldehyde3-phosphate  (cytosol)
   Genes: CLOST_RS10035 and CLOST_RS09985 and CLOST_RS10030
   KEGG R02722

15. S-aminomethyldihydrolipoylprotein:(6S)-tetrahydrofolate aminomethyltransferase (ammonia-forming), EC 2.1.2.10
   Tetrahydrofolate + S-Aminomethyldihydrolipoylprotein → NH3 + 5-10-Methylenetetrahydrofolate + Dihydrolipolprotein  (cytosol)
   Genes: CLOST_RS06050 and CLOST_RS02260 and CLOST_RS02265
   KEGG R04125

16. dihydrolipoylprotein:NAD+ oxidoreductase, EC 1.8.1.4
   NAD + Dihydrolipolprotein ⇌ NADH + H+ + Lipoylprotein  (cytosol)
   Genes: CLOST_RS06020 or (CLOST_RS06050 and CLOST_RS02265) or (CLOST_RS02275 and CLOST_RS06050 and CLOST_RS02270 and CLOST_RS02265)
   KEGG R03815

17. glycine:lipoylprotein oxidoreductase (decarboxylating and acceptor-aminomethylating), EC 1.4.4.2
   Glycine + H+ + Lipoylprotein → CO2 + S-Aminomethyldihydrolipoylprotein  (cytosol)
   Genes: CLOST_RS02275 or CLOST_RS02270
   KEGG R03425

18. O-phospho-L-serine phosphohydrolase, EC 3.1.3.3
   H2O + phosphoserine → Phosphate + L-Serine  (cytosol)
   Genes: CLOST_RS05120
   KEGG R00582

19. 3-Phospho-D-glycerate:NAD+ 2-oxidoreductase, EC 1.1.1.95
   NAD + 3-Phosphoglycerate ⇌ NADH + H+ + 3-Phosphonooxypyruvate  (cytosol)
   Genes: CLOST_RS09170 and CLOST_RS03150
   KEGG R01513

20. D-serine ammonia-lyase, EC 4.3.1.18
   D-Serine → NH3 + Pyruvate  (cytosol)
   Genes: CLOST_RS02795
   KEGG R00221

Genes: CLOST_RS06985, CLOST_RS06980, CLOST_RS06020, CLOST_RS06050, CLOST_RS02265, CLOST_RS02275, CLOST_RS02270, CLOST_RS07230, CLOST_RS02225, CLOST_RS06640, CLOST_RS04730, CLOST_RS00275, CLOST_RS02110, CLOST_RS12310, CLOST_RS09165, CLOST_RS12125, CLOST_RS05120, CLOST_RS12120, CLOST_RS09170, CLOST_RS03150, CLOST_RS02260, CLOST_RS08230, CLOST_RS02795, CLOST_RS03125, CLOST_RS10035, CLOST_RS09985, CLOST_RS10030, CLOST_RS08225

Subsystem: Glycine, serine and threonine metabolism